modelKMX_SOD (edkerk/pcSecYeastSpecies): Reactions with no subsystem (part 66 of 106)
Organism: an organism or community that the file does not name
17127 reactions and 738 genes.

14780. KLMA_80412 Misfolding
   KLMA 80412 misfolding -> KLMA 80412 subunit  (cytoplasm)

14781. r_KLMA_80412_subunit_degradation
   868 ATP + 868 H2O + KLMA 80412 subunit -> 868 H+ + 868 ADP + 868 phosphate + 50 L-glycine + 56 L-serine + 45 L-glutamate + 21 L-glutamine + 38 L-aspartate + 55 L-alanine + 25 L-asparagine + 28 L-arginine + 46 L-threonine + 12 L-cysteine + 15 L-tryptophan + 15 L-methionine + 52 L-leucine + 52 L-valine + 34 L-isoleucine + 43 L-lysine + 29 L-proline + 8 L-histidine + 23 L-phenylalanine + 22 L-tyrosine  (cytoplasm)

14782. KLMA_80415 signal peptide recognition
   KLMA 80415 peptide -> KLMA 80415 translocate 1  (cytoplasm)

14783. KLMA_80415 signal peptide recognition
   KLMA 80415 translocate 1 -> KLMA 80415 translocate 2  (cytoplasm)

14784. Biding of KLMA_80415-SRPC-SRC to the translocator SEC61C SRCPC and SRC dissociation
   2 H2O + 2 GTP + KLMA 80415 translocate 2 -> H+ + 2 phosphate + 2 GDP + KLMA 80415 translocate 3  (cytoplasm)

14785. Biding of KLMA_80415-SRPC-SRC to the translocator SEC61C alternative SRCPC and SRC dissociation
   2 H2O + 2 GTP + KLMA 80415 translocate 2 -> H+ + 2 phosphate + 2 GDP + KLMA 80415 translocate 3  (cytoplasm)

14786. KLMA_80416_Post_translation_PSTA_sec_RAC_complex
   KLMA 80416 peptide -> KLMA 80416 translocate 1  (cytoplasm)

14787. KLMA_80416_Post_translation_PSTA_sec_Ssa1_Ydj1_Snl1_complex
   ATP + H2O + KLMA 80416 translocate 1 -> H+ + ADP + phosphate + KLMA 80416 translocate 2  (cytoplasm)

14788. KLMA_80416_Post_translation_PSTA_sec_SEC61SEC63C_complex
   KLMA 80416 translocate 2 -> KLMA 80416 translocate 3  (cytoplasm)

14789. KLMA_80427_Post_translation_PSTA_sec_RAC_complex
   KLMA 80427 peptide -> KLMA 80427 translocate 1  (cytoplasm)

14790. KLMA_80427_Post_translation_PSTA_sec_Ssa1_Ydj1_Snl1_complex
   ATP + H2O + KLMA 80427 translocate 1 -> H+ + ADP + phosphate + KLMA 80427 translocate 2  (cytoplasm)

14791. KLMA_80427_Post_translation_PSTA_sec_SEC61SEC63C_complex
   KLMA 80427 translocate 2 -> KLMA 80427 translocate 3  (cytoplasm)

14792. KLMA_90002 signal peptide recognition
   KLMA 90002 peptide -> KLMA 90002 translocate 1  (cytoplasm)

14793. KLMA_90002 signal peptide recognition
   KLMA 90002 translocate 1 -> KLMA 90002 translocate 2  (cytoplasm)

14794. Biding of KLMA_90002-SRPC-SRC to the translocator SEC61C SRCPC and SRC dissociation
   2 H2O + 2 GTP + KLMA 90002 translocate 2 -> H+ + 2 phosphate + 2 GDP + KLMA 90002 translocate 3  (cytoplasm)

14795. Biding of KLMA_90002-SRPC-SRC to the translocator SEC61C alternative SRCPC and SRC dissociation
   2 H2O + 2 GTP + KLMA 90002 translocate 2 -> H+ + 2 phosphate + 2 GDP + KLMA 90002 translocate 3  (cytoplasm)

14796. KLMA_90003 signal peptide recognition
   KLMA 90003 peptide -> KLMA 90003 translocate 1  (cytoplasm)

14797. KLMA_90003 signal peptide recognition
   KLMA 90003 translocate 1 -> KLMA 90003 translocate 2  (cytoplasm)

14798. Biding of KLMA_90003-SRPC-SRC to the translocator SEC61C SRCPC and SRC dissociation
   2 H2O + 2 GTP + KLMA 90003 translocate 2 -> H+ + 2 phosphate + 2 GDP + KLMA 90003 translocate 3  (cytoplasm)

14799. Biding of KLMA_90003-SRPC-SRC to the translocator SEC61C alternative SRCPC and SRC dissociation
   2 H2O + 2 GTP + KLMA 90003 translocate 2 -> H+ + 2 phosphate + 2 GDP + KLMA 90003 translocate 3  (cytoplasm)

14800. KLMA_90009 signal peptide recognition
   KLMA 90009 peptide -> KLMA 90009 translocate 1  (cytoplasm)

14801. KLMA_90009 signal peptide recognition
   KLMA 90009 translocate 1 -> KLMA 90009 translocate 2  (cytoplasm)

14802. Biding of KLMA_90009-SRPC-SRC to the translocator SEC61C SRCPC and SRC dissociation
   2 H2O + 2 GTP + KLMA 90009 translocate 2 -> H+ + 2 phosphate + 2 GDP + KLMA 90009 translocate 3  (cytoplasm)

14803. Biding of KLMA_90009-SRPC-SRC to the translocator SEC61C alternative SRCPC and SRC dissociation
   2 H2O + 2 GTP + KLMA 90009 translocate 2 -> H+ + 2 phosphate + 2 GDP + KLMA 90009 translocate 3  (cytoplasm)

14804. KLMA_90010 signal peptide recognition
   KLMA 90010 peptide -> KLMA 90010 translocate 1  (cytoplasm)

14805. KLMA_90010 signal peptide recognition
   KLMA 90010 translocate 1 -> KLMA 90010 translocate 2  (cytoplasm)

14806. Biding of KLMA_90010-SRPC-SRC to the translocator SEC61C SRCPC and SRC dissociation
   2 H2O + 2 GTP + KLMA 90010 translocate 2 -> H+ + 2 phosphate + 2 GDP + KLMA 90010 translocate 3  (cytoplasm)

14807. Biding of KLMA_90010-SRPC-SRC to the translocator SEC61C alternative SRCPC and SRC dissociation
   2 H2O + 2 GTP + KLMA 90010 translocate 2 -> H+ + 2 phosphate + 2 GDP + KLMA 90010 translocate 3  (cytoplasm)

14808. KLMA_90011 signal peptide recognition
   KLMA 90011 peptide -> KLMA 90011 translocate 1  (cytoplasm)

14809. KLMA_90011 signal peptide recognition
   KLMA 90011 translocate 1 -> KLMA 90011 translocate 2  (cytoplasm)

14810. Biding of KLMA_90011-SRPC-SRC to the translocator SEC61C SRCPC and SRC dissociation
   2 H2O + 2 GTP + KLMA 90011 translocate 2 -> H+ + 2 phosphate + 2 GDP + KLMA 90011 translocate 3  (cytoplasm)

14811. Biding of KLMA_90011-SRPC-SRC to the translocator SEC61C alternative SRCPC and SRC dissociation
   2 H2O + 2 GTP + KLMA 90011 translocate 2 -> H+ + 2 phosphate + 2 GDP + KLMA 90011 translocate 3  (cytoplasm)

14812. KLMA_90012 signal peptide recognition
   KLMA 90012 peptide -> KLMA 90012 translocate 1  (cytoplasm)

14813. KLMA_90012 signal peptide recognition
   KLMA 90012 translocate 1 -> KLMA 90012 translocate 2  (cytoplasm)

14814. Biding of KLMA_90012-SRPC-SRC to the translocator SEC61C SRCPC and SRC dissociation
   2 H2O + 2 GTP + KLMA 90012 translocate 2 -> H+ + 2 phosphate + 2 GDP + KLMA 90012 translocate 3  (cytoplasm)

14815. Biding of KLMA_90012-SRPC-SRC to the translocator SEC61C alternative SRCPC and SRC dissociation
   2 H2O + 2 GTP + KLMA 90012 translocate 2 -> H+ + 2 phosphate + 2 GDP + KLMA 90012 translocate 3  (cytoplasm)

14816. r_KLMA_10437_peptide_translation
   741 ATP + 1482 H2O + 741 GTP + 26 Val-tRNA(Val) + 24 Ile-tRNA(Ile) + 34 Leu-tRNA(Leu) + 5 Trp-tRNA(Trp) + 5 Met-tRNA(Met) + 3 Cys-tRNA(Cys) + 6 His-tRNA(His) + 21 Tyr-tRNA(Tyr) + 19 Ala-tRNA(Ala) + 11 Asn-tRNA(Asn) + 11 Gln-tRNA(Gln) + 31 Gly-tRNA(Gly) + 29 Lys-tRNA(Lys) + 15 Phe-tRNA(Phe) + 19 Pro-tRNA(Pro) + 28 Ser-tRNA(Ser) + 20 Thr-tRNA(Thr) + 22 Asp-tRNA(Asp) + 18 s_0428 + 23 s_0748 -> 1482 H+ + 741 ADP + 1482 phosphate + 741 GDP + 26 tRNA(Val), cytoplasmic + 24 tRNA(Ile), cytoplasmic + 34 tRNA(Leu), cytoplasmic + 5 tRNA(Trp), cytoplasmic + 5 tRNA(Met), cytoplasmic + 3 tRNA(Cys), cytoplasmic + 6 tRNA(His), cytoplasmic + 21 tRNA(Tyr), cytoplasmic + 19 tRNA(Ala), cytoplasmic + 11 tRNA(Asn), cytoplasmic + 11 tRNA(Gln), cytoplasmic + 31 tRNA(Gly), cytoplasmic + 29 tRNA(Lys), cytoplasmic + 15 tRNA(Phe), cytoplasmic + 19 tRNA(Pro), cytoplasmic + 28 tRNA(Ser), cytoplasmic + 20 tRNA(Thr), cytoplasmic + 22 tRNA(Asp), cytoplasmic + KLMA 10437 peptide + 18 s_1583 + 23 s_1591  (cytoplasm)

14817. r_KLMA_10439_peptide_translation
   1085 ATP + 2170 H2O + 1085 GTP + 28 Val-tRNA(Val) + 33 Ile-tRNA(Ile) + 51 Leu-tRNA(Leu) + 6 Trp-tRNA(Trp) + 13 Met-tRNA(Met) + 5 Cys-tRNA(Cys) + 12 His-tRNA(His) + 25 Tyr-tRNA(Tyr) + 21 Ala-tRNA(Ala) + 38 Asn-tRNA(Asn) + 16 Gln-tRNA(Gln) + 35 Gly-tRNA(Gly) + 52 Lys-tRNA(Lys) + 29 Phe-tRNA(Phe) + 21 Pro-tRNA(Pro) + 48 Ser-tRNA(Ser) + 28 Thr-tRNA(Thr) + 28 Asp-tRNA(Asp) + 24 s_0428 + 29 s_0748 -> 2170 H+ + 1085 ADP + 2170 phosphate + 1085 GDP + 28 tRNA(Val), cytoplasmic + 33 tRNA(Ile), cytoplasmic + 51 tRNA(Leu), cytoplasmic + 6 tRNA(Trp), cytoplasmic + 13 tRNA(Met), cytoplasmic + 5 tRNA(Cys), cytoplasmic + 12 tRNA(His), cytoplasmic + 25 tRNA(Tyr), cytoplasmic + 21 tRNA(Ala), cytoplasmic + 38 tRNA(Asn), cytoplasmic + 16 tRNA(Gln), cytoplasmic + 35 tRNA(Gly), cytoplasmic + 52 tRNA(Lys), cytoplasmic + 29 tRNA(Phe), cytoplasmic + 21 tRNA(Pro), cytoplasmic + 48 tRNA(Ser), cytoplasmic + 28 tRNA(Thr), cytoplasmic + 28 tRNA(Asp), cytoplasmic + KLMA 10439 peptide + 24 s_1583 + 29 s_1591  (cytoplasm)

14818. r_KLMA_10458_peptide_translation
   809 ATP + 1618 H2O + 809 GTP + 22 Val-tRNA(Val) + 25 Ile-tRNA(Ile) + 27 Leu-tRNA(Leu) + 8 Trp-tRNA(Trp) + 7 Met-tRNA(Met) + 4 His-tRNA(His) + 25 Tyr-tRNA(Tyr) + 30 Ala-tRNA(Ala) + 23 Asn-tRNA(Asn) + 12 Gln-tRNA(Gln) + 33 Gly-tRNA(Gly) + 33 Lys-tRNA(Lys) + 17 Phe-tRNA(Phe) + 24 Pro-tRNA(Pro) + 17 Ser-tRNA(Ser) + 21 Thr-tRNA(Thr) + 20 Asp-tRNA(Asp) + 21 s_0428 + 35 s_0748 -> 1618 H+ + 809 ADP + 1618 phosphate + 809 GDP + 22 tRNA(Val), cytoplasmic + 25 tRNA(Ile), cytoplasmic + 27 tRNA(Leu), cytoplasmic + 8 tRNA(Trp), cytoplasmic + 7 tRNA(Met), cytoplasmic + 4 tRNA(His), cytoplasmic + 25 tRNA(Tyr), cytoplasmic + 30 tRNA(Ala), cytoplasmic + 23 tRNA(Asn), cytoplasmic + 12 tRNA(Gln), cytoplasmic + 33 tRNA(Gly), cytoplasmic + 33 tRNA(Lys), cytoplasmic + 17 tRNA(Phe), cytoplasmic + 24 tRNA(Pro), cytoplasmic + 17 tRNA(Ser), cytoplasmic + 21 tRNA(Thr), cytoplasmic + 20 tRNA(Asp), cytoplasmic + KLMA 10458 peptide + 21 s_1583 + 35 s_1591  (cytoplasm)

14819. r_KLMA_10462_peptide_translation
   877 ATP + 1754 H2O + 877 GTP + 32 Val-tRNA(Val) + 22 Ile-tRNA(Ile) + 45 Leu-tRNA(Leu) + 5 Trp-tRNA(Trp) + 8 Met-tRNA(Met) + Cys-tRNA(Cys) + 8 His-tRNA(His) + 11 Tyr-tRNA(Tyr) + 55 Ala-tRNA(Ala) + 22 Asn-tRNA(Asn) + 11 Gln-tRNA(Gln) + 36 Gly-tRNA(Gly) + 36 Lys-tRNA(Lys) + 13 Phe-tRNA(Phe) + 15 Pro-tRNA(Pro) + 32 Ser-tRNA(Ser) + 19 Thr-tRNA(Thr) + 26 Asp-tRNA(Asp) + 12 s_0428 + 29 s_0748 -> 1754 H+ + 877 ADP + 1754 phosphate + 877 GDP + 32 tRNA(Val), cytoplasmic + 22 tRNA(Ile), cytoplasmic + 45 tRNA(Leu), cytoplasmic + 5 tRNA(Trp), cytoplasmic + 8 tRNA(Met), cytoplasmic + tRNA(Cys), cytoplasmic + 8 tRNA(His), cytoplasmic + 11 tRNA(Tyr), cytoplasmic + 55 tRNA(Ala), cytoplasmic + 22 tRNA(Asn), cytoplasmic + 11 tRNA(Gln), cytoplasmic + 36 tRNA(Gly), cytoplasmic + 36 tRNA(Lys), cytoplasmic + 13 tRNA(Phe), cytoplasmic + 15 tRNA(Pro), cytoplasmic + 32 tRNA(Ser), cytoplasmic + 19 tRNA(Thr), cytoplasmic + 26 tRNA(Asp), cytoplasmic + KLMA 10462 peptide + 12 s_1583 + 29 s_1591  (cytoplasm)

14820. r_KLMA_10464_peptide_translation
   851 ATP + 1702 H2O + 851 GTP + 36 Val-tRNA(Val) + 24 Ile-tRNA(Ile) + 34 Leu-tRNA(Leu) + 10 Trp-tRNA(Trp) + 4 Met-tRNA(Met) + 4 Cys-tRNA(Cys) + 10 His-tRNA(His) + 20 Tyr-tRNA(Tyr) + 33 Ala-tRNA(Ala) + 20 Asn-tRNA(Asn) + 25 Gln-tRNA(Gln) + 28 Gly-tRNA(Gly) + 20 Lys-tRNA(Lys) + 16 Phe-tRNA(Phe) + 25 Pro-tRNA(Pro) + 26 Ser-tRNA(Ser) + 24 Thr-tRNA(Thr) + 24 Asp-tRNA(Asp) + 18 s_0428 + 24 s_0748 -> 1702 H+ + 851 ADP + 1702 phosphate + 851 GDP + 36 tRNA(Val), cytoplasmic + 24 tRNA(Ile), cytoplasmic + 34 tRNA(Leu), cytoplasmic + 10 tRNA(Trp), cytoplasmic + 4 tRNA(Met), cytoplasmic + 4 tRNA(Cys), cytoplasmic + 10 tRNA(His), cytoplasmic + 20 tRNA(Tyr), cytoplasmic + 33 tRNA(Ala), cytoplasmic + 20 tRNA(Asn), cytoplasmic + 25 tRNA(Gln), cytoplasmic + 28 tRNA(Gly), cytoplasmic + 20 tRNA(Lys), cytoplasmic + 16 tRNA(Phe), cytoplasmic + 25 tRNA(Pro), cytoplasmic + 26 tRNA(Ser), cytoplasmic + 24 tRNA(Thr), cytoplasmic + 24 tRNA(Asp), cytoplasmic + KLMA 10464 peptide + 18 s_1583 + 24 s_1591  (cytoplasm)

14821. r_KLMA_10468_peptide_translation
   987 ATP + 1974 H2O + 987 GTP + 30 Val-tRNA(Val) + 36 Ile-tRNA(Ile) + 44 Leu-tRNA(Leu) + 8 Trp-tRNA(Trp) + 10 Met-tRNA(Met) + 5 Cys-tRNA(Cys) + 11 His-tRNA(His) + 15 Tyr-tRNA(Tyr) + 50 Ala-tRNA(Ala) + 20 Asn-tRNA(Asn) + 15 Gln-tRNA(Gln) + 53 Gly-tRNA(Gly) + 32 Lys-tRNA(Lys) + 20 Phe-tRNA(Phe) + 21 Pro-tRNA(Pro) + 27 Ser-tRNA(Ser) + 18 Thr-tRNA(Thr) + 29 Asp-tRNA(Asp) + 20 s_0428 + 29 s_0748 -> 1974 H+ + 987 ADP + 1974 phosphate + 987 GDP + 30 tRNA(Val), cytoplasmic + 36 tRNA(Ile), cytoplasmic + 44 tRNA(Leu), cytoplasmic + 8 tRNA(Trp), cytoplasmic + 10 tRNA(Met), cytoplasmic + 5 tRNA(Cys), cytoplasmic + 11 tRNA(His), cytoplasmic + 15 tRNA(Tyr), cytoplasmic + 50 tRNA(Ala), cytoplasmic + 20 tRNA(Asn), cytoplasmic + 15 tRNA(Gln), cytoplasmic + 53 tRNA(Gly), cytoplasmic + 32 tRNA(Lys), cytoplasmic + 20 tRNA(Phe), cytoplasmic + 21 tRNA(Pro), cytoplasmic + 27 tRNA(Ser), cytoplasmic + 18 tRNA(Thr), cytoplasmic + 29 tRNA(Asp), cytoplasmic + KLMA 10468 peptide + 20 s_1583 + 29 s_1591  (cytoplasm)

14822. r_KLMA_10475_peptide_translation
   1019 ATP + 2038 H2O + 1019 GTP + 41 Val-tRNA(Val) + 39 Ile-tRNA(Ile) + 51 Leu-tRNA(Leu) + 9 Trp-tRNA(Trp) + 20 Met-tRNA(Met) + 15 Cys-tRNA(Cys) + 6 His-tRNA(His) + 25 Tyr-tRNA(Tyr) + 32 Ala-tRNA(Ala) + 24 Asn-tRNA(Asn) + 11 Gln-tRNA(Gln) + 42 Gly-tRNA(Gly) + 25 Lys-tRNA(Lys) + 31 Phe-tRNA(Phe) + 16 Pro-tRNA(Pro) + 43 Ser-tRNA(Ser) + 22 Thr-tRNA(Thr) + 15 Asp-tRNA(Asp) + 16 s_0428 + 26 s_0748 -> 2038 H+ + 1019 ADP + 2038 phosphate + 1019 GDP + 41 tRNA(Val), cytoplasmic + 39 tRNA(Ile), cytoplasmic + 51 tRNA(Leu), cytoplasmic + 9 tRNA(Trp), cytoplasmic + 20 tRNA(Met), cytoplasmic + 15 tRNA(Cys), cytoplasmic + 6 tRNA(His), cytoplasmic + 25 tRNA(Tyr), cytoplasmic + 32 tRNA(Ala), cytoplasmic + 24 tRNA(Asn), cytoplasmic + 11 tRNA(Gln), cytoplasmic + 42 tRNA(Gly), cytoplasmic + 25 tRNA(Lys), cytoplasmic + 31 tRNA(Phe), cytoplasmic + 16 tRNA(Pro), cytoplasmic + 43 tRNA(Ser), cytoplasmic + 22 tRNA(Thr), cytoplasmic + 15 tRNA(Asp), cytoplasmic + KLMA 10475 peptide + 16 s_1583 + 26 s_1591  (cytoplasm)

14823. r_KLMA_10481_peptide_translation
   833 ATP + 1666 H2O + 833 GTP + 30 Val-tRNA(Val) + 22 Ile-tRNA(Ile) + 43 Leu-tRNA(Leu) + 3 Trp-tRNA(Trp) + 12 Met-tRNA(Met) + 3 Cys-tRNA(Cys) + 8 His-tRNA(His) + 18 Tyr-tRNA(Tyr) + 17 Ala-tRNA(Ala) + 19 Asn-tRNA(Asn) + 20 Gln-tRNA(Gln) + 23 Gly-tRNA(Gly) + 20 Lys-tRNA(Lys) + 23 Phe-tRNA(Phe) + 18 Pro-tRNA(Pro) + 42 Ser-tRNA(Ser) + 21 Thr-tRNA(Thr) + 35 Asp-tRNA(Asp) + 18 s_0428 + 21 s_0748 -> 1666 H+ + 833 ADP + 1666 phosphate + 833 GDP + 30 tRNA(Val), cytoplasmic + 22 tRNA(Ile), cytoplasmic + 43 tRNA(Leu), cytoplasmic + 3 tRNA(Trp), cytoplasmic + 12 tRNA(Met), cytoplasmic + 3 tRNA(Cys), cytoplasmic + 8 tRNA(His), cytoplasmic + 18 tRNA(Tyr), cytoplasmic + 17 tRNA(Ala), cytoplasmic + 19 tRNA(Asn), cytoplasmic + 20 tRNA(Gln), cytoplasmic + 23 tRNA(Gly), cytoplasmic + 20 tRNA(Lys), cytoplasmic + 23 tRNA(Phe), cytoplasmic + 18 tRNA(Pro), cytoplasmic + 42 tRNA(Ser), cytoplasmic + 21 tRNA(Thr), cytoplasmic + 35 tRNA(Asp), cytoplasmic + KLMA 10481 peptide + 18 s_1583 + 21 s_1591  (cytoplasm)

14824. r_KLMA_10483_peptide_translation
   1509 ATP + 3018 H2O + 1509 GTP + 50 Val-tRNA(Val) + 37 Ile-tRNA(Ile) + 71 Leu-tRNA(Leu) + 13 Trp-tRNA(Trp) + 10 Met-tRNA(Met) + 10 Cys-tRNA(Cys) + 17 His-tRNA(His) + 37 Tyr-tRNA(Tyr) + 54 Ala-tRNA(Ala) + 44 Asn-tRNA(Asn) + 28 Gln-tRNA(Gln) + 41 Gly-tRNA(Gly) + 53 Lys-tRNA(Lys) + 29 Phe-tRNA(Phe) + 31 Pro-tRNA(Pro) + 60 Ser-tRNA(Ser) + 39 Thr-tRNA(Thr) + 44 Asp-tRNA(Asp) + 30 s_0428 + 56 s_0748 -> 3018 H+ + 1509 ADP + 3018 phosphate + 1509 GDP + 50 tRNA(Val), cytoplasmic + 37 tRNA(Ile), cytoplasmic + 71 tRNA(Leu), cytoplasmic + 13 tRNA(Trp), cytoplasmic + 10 tRNA(Met), cytoplasmic + 10 tRNA(Cys), cytoplasmic + 17 tRNA(His), cytoplasmic + 37 tRNA(Tyr), cytoplasmic + 54 tRNA(Ala), cytoplasmic + 44 tRNA(Asn), cytoplasmic + 28 tRNA(Gln), cytoplasmic + 41 tRNA(Gly), cytoplasmic + 53 tRNA(Lys), cytoplasmic + 29 tRNA(Phe), cytoplasmic + 31 tRNA(Pro), cytoplasmic + 60 tRNA(Ser), cytoplasmic + 39 tRNA(Thr), cytoplasmic + 44 tRNA(Asp), cytoplasmic + KLMA 10483 peptide + 30 s_1583 + 56 s_1591  (cytoplasm)

14825. r_KLMA_10488_peptide_translation
   493 ATP + 986 H2O + 493 GTP + 18 Val-tRNA(Val) + 15 Ile-tRNA(Ile) + 24 Leu-tRNA(Leu) + Trp-tRNA(Trp) + 9 Met-tRNA(Met) + 3 Cys-tRNA(Cys) + 7 His-tRNA(His) + 6 Tyr-tRNA(Tyr) + 16 Ala-tRNA(Ala) + 7 Asn-tRNA(Asn) + 9 Gln-tRNA(Gln) + 13 Gly-tRNA(Gly) + 16 Lys-tRNA(Lys) + 8 Phe-tRNA(Phe) + 10 Pro-tRNA(Pro) + 17 Ser-tRNA(Ser) + 12 Thr-tRNA(Thr) + 13 Asp-tRNA(Asp) + 19 s_0428 + 23 s_0748 -> 986 H+ + 493 ADP + 986 phosphate + 493 GDP + 18 tRNA(Val), cytoplasmic + 15 tRNA(Ile), cytoplasmic + 24 tRNA(Leu), cytoplasmic + tRNA(Trp), cytoplasmic + 9 tRNA(Met), cytoplasmic + 3 tRNA(Cys), cytoplasmic + 7 tRNA(His), cytoplasmic + 6 tRNA(Tyr), cytoplasmic + 16 tRNA(Ala), cytoplasmic + 7 tRNA(Asn), cytoplasmic + 9 tRNA(Gln), cytoplasmic + 13 tRNA(Gly), cytoplasmic + 16 tRNA(Lys), cytoplasmic + 8 tRNA(Phe), cytoplasmic + 10 tRNA(Pro), cytoplasmic + 17 tRNA(Ser), cytoplasmic + 12 tRNA(Thr), cytoplasmic + 13 tRNA(Asp), cytoplasmic + KLMA 10488 peptide + 19 s_1583 + 23 s_1591  (cytoplasm)

14826. r_KLMA_10493_peptide_translation
   933 ATP + 1866 H2O + 933 GTP + 31 Val-tRNA(Val) + 35 Ile-tRNA(Ile) + 37 Leu-tRNA(Leu) + 9 Met-tRNA(Met) + 5 Cys-tRNA(Cys) + 11 His-tRNA(His) + 17 Tyr-tRNA(Tyr) + 34 Ala-tRNA(Ala) + 26 Asn-tRNA(Asn) + 13 Gln-tRNA(Gln) + 33 Gly-tRNA(Gly) + 28 Lys-tRNA(Lys) + 22 Phe-tRNA(Phe) + 23 Pro-tRNA(Pro) + 46 Ser-tRNA(Ser) + 26 Thr-tRNA(Thr) + 26 Asp-tRNA(Asp) + 17 s_0428 + 27 s_0748 -> 1866 H+ + 933 ADP + 1866 phosphate + 933 GDP + 31 tRNA(Val), cytoplasmic + 35 tRNA(Ile), cytoplasmic + 37 tRNA(Leu), cytoplasmic + 9 tRNA(Met), cytoplasmic + 5 tRNA(Cys), cytoplasmic + 11 tRNA(His), cytoplasmic + 17 tRNA(Tyr), cytoplasmic + 34 tRNA(Ala), cytoplasmic + 26 tRNA(Asn), cytoplasmic + 13 tRNA(Gln), cytoplasmic + 33 tRNA(Gly), cytoplasmic + 28 tRNA(Lys), cytoplasmic + 22 tRNA(Phe), cytoplasmic + 23 tRNA(Pro), cytoplasmic + 46 tRNA(Ser), cytoplasmic + 26 tRNA(Thr), cytoplasmic + 26 tRNA(Asp), cytoplasmic + KLMA 10493 peptide + 17 s_1583 + 27 s_1591  (cytoplasm)

14827. r_KLMA_10498_peptide_translation
   1109 ATP + 2218 H2O + 1109 GTP + 46 Val-tRNA(Val) + 39 Ile-tRNA(Ile) + 48 Leu-tRNA(Leu) + 5 Trp-tRNA(Trp) + 9 Met-tRNA(Met) + 9 Cys-tRNA(Cys) + 14 His-tRNA(His) + 25 Tyr-tRNA(Tyr) + 43 Ala-tRNA(Ala) + 23 Asn-tRNA(Asn) + 25 Gln-tRNA(Gln) + 26 Gly-tRNA(Gly) + 32 Lys-tRNA(Lys) + 25 Phe-tRNA(Phe) + 26 Pro-tRNA(Pro) + 44 Ser-tRNA(Ser) + 24 Thr-tRNA(Thr) + 32 Asp-tRNA(Asp) + 21 s_0428 + 38 s_0748 -> 2218 H+ + 1109 ADP + 2218 phosphate + 1109 GDP + 46 tRNA(Val), cytoplasmic + 39 tRNA(Ile), cytoplasmic + 48 tRNA(Leu), cytoplasmic + 5 tRNA(Trp), cytoplasmic + 9 tRNA(Met), cytoplasmic + 9 tRNA(Cys), cytoplasmic + 14 tRNA(His), cytoplasmic + 25 tRNA(Tyr), cytoplasmic + 43 tRNA(Ala), cytoplasmic + 23 tRNA(Asn), cytoplasmic + 25 tRNA(Gln), cytoplasmic + 26 tRNA(Gly), cytoplasmic + 32 tRNA(Lys), cytoplasmic + 25 tRNA(Phe), cytoplasmic + 26 tRNA(Pro), cytoplasmic + 44 tRNA(Ser), cytoplasmic + 24 tRNA(Thr), cytoplasmic + 32 tRNA(Asp), cytoplasmic + KLMA 10498 peptide + 21 s_1583 + 38 s_1591  (cytoplasm)

14828. r_KLMA_10505_peptide_translation
   1021 ATP + 2042 H2O + 1021 GTP + 42 Val-tRNA(Val) + 28 Ile-tRNA(Ile) + 37 Leu-tRNA(Leu) + 15 Met-tRNA(Met) + 14 Cys-tRNA(Cys) + 10 His-tRNA(His) + 25 Tyr-tRNA(Tyr) + 43 Ala-tRNA(Ala) + 31 Asn-tRNA(Asn) + 14 Gln-tRNA(Gln) + 41 Gly-tRNA(Gly) + 23 Lys-tRNA(Lys) + 20 Phe-tRNA(Phe) + 18 Pro-tRNA(Pro) + 30 Ser-tRNA(Ser) + 21 Thr-tRNA(Thr) + 32 Asp-tRNA(Asp) + 33 s_0428 + 33 s_0748 -> 2042 H+ + 1021 ADP + 2042 phosphate + 1021 GDP + 42 tRNA(Val), cytoplasmic + 28 tRNA(Ile), cytoplasmic + 37 tRNA(Leu), cytoplasmic + 15 tRNA(Met), cytoplasmic + 14 tRNA(Cys), cytoplasmic + 10 tRNA(His), cytoplasmic + 25 tRNA(Tyr), cytoplasmic + 43 tRNA(Ala), cytoplasmic + 31 tRNA(Asn), cytoplasmic + 14 tRNA(Gln), cytoplasmic + 41 tRNA(Gly), cytoplasmic + 23 tRNA(Lys), cytoplasmic + 20 tRNA(Phe), cytoplasmic + 18 tRNA(Pro), cytoplasmic + 30 tRNA(Ser), cytoplasmic + 21 tRNA(Thr), cytoplasmic + 32 tRNA(Asp), cytoplasmic + KLMA 10505 peptide + 33 s_1583 + 33 s_1591  (cytoplasm)

14829. r_KLMA_10506_peptide_translation
   1419 ATP + 2838 H2O + 1419 GTP + 47 Val-tRNA(Val) + 52 Ile-tRNA(Ile) + 80 Leu-tRNA(Leu) + 7 Trp-tRNA(Trp) + 21 Met-tRNA(Met) + 3 Cys-tRNA(Cys) + 12 His-tRNA(His) + 15 Tyr-tRNA(Tyr) + 50 Ala-tRNA(Ala) + 34 Asn-tRNA(Asn) + 30 Gln-tRNA(Gln) + 43 Gly-tRNA(Gly) + 49 Lys-tRNA(Lys) + 38 Phe-tRNA(Phe) + 29 Pro-tRNA(Pro) + 54 Ser-tRNA(Ser) + 43 Thr-tRNA(Thr) + 28 Asp-tRNA(Asp) + 37 s_0428 + 37 s_0748 -> 2838 H+ + 1419 ADP + 2838 phosphate + 1419 GDP + 47 tRNA(Val), cytoplasmic + 52 tRNA(Ile), cytoplasmic + 80 tRNA(Leu), cytoplasmic + 7 tRNA(Trp), cytoplasmic + 21 tRNA(Met), cytoplasmic + 3 tRNA(Cys), cytoplasmic + 12 tRNA(His), cytoplasmic + 15 tRNA(Tyr), cytoplasmic + 50 tRNA(Ala), cytoplasmic + 34 tRNA(Asn), cytoplasmic + 30 tRNA(Gln), cytoplasmic + 43 tRNA(Gly), cytoplasmic + 49 tRNA(Lys), cytoplasmic + 38 tRNA(Phe), cytoplasmic + 29 tRNA(Pro), cytoplasmic + 54 tRNA(Ser), cytoplasmic + 43 tRNA(Thr), cytoplasmic + 28 tRNA(Asp), cytoplasmic + KLMA 10506 peptide + 37 s_1583 + 37 s_1591  (cytoplasm)

14830. r_KLMA_10508_peptide_translation
   1189 ATP + 2378 H2O + 1189 GTP + 42 Val-tRNA(Val) + 44 Ile-tRNA(Ile) + 69 Leu-tRNA(Leu) + 10 Trp-tRNA(Trp) + 16 Met-tRNA(Met) + 11 Cys-tRNA(Cys) + 12 His-tRNA(His) + 25 Tyr-tRNA(Tyr) + 29 Ala-tRNA(Ala) + 34 Asn-tRNA(Asn) + 18 Gln-tRNA(Gln) + 28 Gly-tRNA(Gly) + 28 Lys-tRNA(Lys) + 29 Phe-tRNA(Phe) + 22 Pro-tRNA(Pro) + 41 Ser-tRNA(Ser) + 35 Thr-tRNA(Thr) + 30 Asp-tRNA(Asp) + 37 s_0428 + 34 s_0748 -> 2378 H+ + 1189 ADP + 2378 phosphate + 1189 GDP + 42 tRNA(Val), cytoplasmic + 44 tRNA(Ile), cytoplasmic + 69 tRNA(Leu), cytoplasmic + 10 tRNA(Trp), cytoplasmic + 16 tRNA(Met), cytoplasmic + 11 tRNA(Cys), cytoplasmic + 12 tRNA(His), cytoplasmic + 25 tRNA(Tyr), cytoplasmic + 29 tRNA(Ala), cytoplasmic + 34 tRNA(Asn), cytoplasmic + 18 tRNA(Gln), cytoplasmic + 28 tRNA(Gly), cytoplasmic + 28 tRNA(Lys), cytoplasmic + 29 tRNA(Phe), cytoplasmic + 22 tRNA(Pro), cytoplasmic + 41 tRNA(Ser), cytoplasmic + 35 tRNA(Thr), cytoplasmic + 30 tRNA(Asp), cytoplasmic + KLMA 10508 peptide + 37 s_1583 + 34 s_1591  (cytoplasm)

14831. r_KLMA_10511_peptide_translation
   981 ATP + 1962 H2O + 981 GTP + 26 Val-tRNA(Val) + 16 Ile-tRNA(Ile) + 54 Leu-tRNA(Leu) + 8 Trp-tRNA(Trp) + 16 Met-tRNA(Met) + 19 Cys-tRNA(Cys) + 15 His-tRNA(His) + 15 Tyr-tRNA(Tyr) + 24 Ala-tRNA(Ala) + 27 Asn-tRNA(Asn) + 27 Gln-tRNA(Gln) + 16 Gly-tRNA(Gly) + 34 Lys-tRNA(Lys) + 15 Phe-tRNA(Phe) + 19 Pro-tRNA(Pro) + 43 Ser-tRNA(Ser) + 29 Thr-tRNA(Thr) + 25 Asp-tRNA(Asp) + 26 s_0428 + 36 s_0748 -> 1962 H+ + 981 ADP + 1962 phosphate + 981 GDP + 26 tRNA(Val), cytoplasmic + 16 tRNA(Ile), cytoplasmic + 54 tRNA(Leu), cytoplasmic + 8 tRNA(Trp), cytoplasmic + 16 tRNA(Met), cytoplasmic + 19 tRNA(Cys), cytoplasmic + 15 tRNA(His), cytoplasmic + 15 tRNA(Tyr), cytoplasmic + 24 tRNA(Ala), cytoplasmic + 27 tRNA(Asn), cytoplasmic + 27 tRNA(Gln), cytoplasmic + 16 tRNA(Gly), cytoplasmic + 34 tRNA(Lys), cytoplasmic + 15 tRNA(Phe), cytoplasmic + 19 tRNA(Pro), cytoplasmic + 43 tRNA(Ser), cytoplasmic + 29 tRNA(Thr), cytoplasmic + 25 tRNA(Asp), cytoplasmic + KLMA 10511 peptide + 26 s_1583 + 36 s_1591  (cytoplasm)

14832. r_KLMA_10513_peptide_translation
   479 ATP + 958 H2O + 479 GTP + 20 Val-tRNA(Val) + 6 Ile-tRNA(Ile) + 25 Leu-tRNA(Leu) + Trp-tRNA(Trp) + 6 Met-tRNA(Met) + 4 Cys-tRNA(Cys) + 10 His-tRNA(His) + 10 Tyr-tRNA(Tyr) + 16 Ala-tRNA(Ala) + 3 Asn-tRNA(Asn) + 20 Gln-tRNA(Gln) + 15 Gly-tRNA(Gly) + 16 Lys-tRNA(Lys) + 4 Phe-tRNA(Phe) + 15 Pro-tRNA(Pro) + 10 Ser-tRNA(Ser) + 12 Thr-tRNA(Thr) + 13 Asp-tRNA(Asp) + 17 s_0428 + 16 s_0748 -> 958 H+ + 479 ADP + 958 phosphate + 479 GDP + 20 tRNA(Val), cytoplasmic + 6 tRNA(Ile), cytoplasmic + 25 tRNA(Leu), cytoplasmic + tRNA(Trp), cytoplasmic + 6 tRNA(Met), cytoplasmic + 4 tRNA(Cys), cytoplasmic + 10 tRNA(His), cytoplasmic + 10 tRNA(Tyr), cytoplasmic + 16 tRNA(Ala), cytoplasmic + 3 tRNA(Asn), cytoplasmic + 20 tRNA(Gln), cytoplasmic + 15 tRNA(Gly), cytoplasmic + 16 tRNA(Lys), cytoplasmic + 4 tRNA(Phe), cytoplasmic + 15 tRNA(Pro), cytoplasmic + 10 tRNA(Ser), cytoplasmic + 12 tRNA(Thr), cytoplasmic + 13 tRNA(Asp), cytoplasmic + KLMA 10513 peptide + 17 s_1583 + 16 s_1591  (cytoplasm)

14833. r_KLMA_10514_peptide_translation
   751 ATP + 1502 H2O + 751 GTP + 27 Val-tRNA(Val) + 20 Ile-tRNA(Ile) + 32 Leu-tRNA(Leu) + 8 Trp-tRNA(Trp) + 9 Met-tRNA(Met) + 4 Cys-tRNA(Cys) + 2 His-tRNA(His) + 16 Tyr-tRNA(Tyr) + 26 Ala-tRNA(Ala) + 16 Asn-tRNA(Asn) + 11 Gln-tRNA(Gln) + 34 Gly-tRNA(Gly) + 27 Lys-tRNA(Lys) + 14 Phe-tRNA(Phe) + 21 Pro-tRNA(Pro) + 20 Ser-tRNA(Ser) + 23 Thr-tRNA(Thr) + 19 Asp-tRNA(Asp) + 17 s_0428 + 29 s_0748 -> 1502 H+ + 751 ADP + 1502 phosphate + 751 GDP + 27 tRNA(Val), cytoplasmic + 20 tRNA(Ile), cytoplasmic + 32 tRNA(Leu), cytoplasmic + 8 tRNA(Trp), cytoplasmic + 9 tRNA(Met), cytoplasmic + 4 tRNA(Cys), cytoplasmic + 2 tRNA(His), cytoplasmic + 16 tRNA(Tyr), cytoplasmic + 26 tRNA(Ala), cytoplasmic + 16 tRNA(Asn), cytoplasmic + 11 tRNA(Gln), cytoplasmic + 34 tRNA(Gly), cytoplasmic + 27 tRNA(Lys), cytoplasmic + 14 tRNA(Phe), cytoplasmic + 21 tRNA(Pro), cytoplasmic + 20 tRNA(Ser), cytoplasmic + 23 tRNA(Thr), cytoplasmic + 19 tRNA(Asp), cytoplasmic + KLMA 10514 peptide + 17 s_1583 + 29 s_1591  (cytoplasm)

14834. r_KLMA_10516_peptide_translation
   791 ATP + 1582 H2O + 791 GTP + 39 Val-tRNA(Val) + 21 Ile-tRNA(Ile) + 23 Leu-tRNA(Leu) + 5 Trp-tRNA(Trp) + 4 Met-tRNA(Met) + 8 Cys-tRNA(Cys) + 7 His-tRNA(His) + 7 Tyr-tRNA(Tyr) + 19 Ala-tRNA(Ala) + 35 Asn-tRNA(Asn) + 11 Gln-tRNA(Gln) + 47 Gly-tRNA(Gly) + 28 Lys-tRNA(Lys) + 11 Phe-tRNA(Phe) + 8 Pro-tRNA(Pro) + 45 Ser-tRNA(Ser) + 31 Thr-tRNA(Thr) + 31 Asp-tRNA(Asp) + 6 s_0428 + 9 s_0748 -> 1582 H+ + 791 ADP + 1582 phosphate + 791 GDP + 39 tRNA(Val), cytoplasmic + 21 tRNA(Ile), cytoplasmic + 23 tRNA(Leu), cytoplasmic + 5 tRNA(Trp), cytoplasmic + 4 tRNA(Met), cytoplasmic + 8 tRNA(Cys), cytoplasmic + 7 tRNA(His), cytoplasmic + 7 tRNA(Tyr), cytoplasmic + 19 tRNA(Ala), cytoplasmic + 35 tRNA(Asn), cytoplasmic + 11 tRNA(Gln), cytoplasmic + 47 tRNA(Gly), cytoplasmic + 28 tRNA(Lys), cytoplasmic + 11 tRNA(Phe), cytoplasmic + 8 tRNA(Pro), cytoplasmic + 45 tRNA(Ser), cytoplasmic + 31 tRNA(Thr), cytoplasmic + 31 tRNA(Asp), cytoplasmic + KLMA 10516 peptide + 6 s_1583 + 9 s_1591  (cytoplasm)

14835. r_KLMA_10518_peptide_translation
   1115 ATP + 2230 H2O + 1115 GTP + 39 Val-tRNA(Val) + 21 Ile-tRNA(Ile) + 38 Leu-tRNA(Leu) + 15 Trp-tRNA(Trp) + 7 Met-tRNA(Met) + Cys-tRNA(Cys) + 13 His-tRNA(His) + 32 Tyr-tRNA(Tyr) + 30 Ala-tRNA(Ala) + 50 Asn-tRNA(Asn) + 17 Gln-tRNA(Gln) + 41 Gly-tRNA(Gly) + 24 Lys-tRNA(Lys) + 36 Phe-tRNA(Phe) + 27 Pro-tRNA(Pro) + 57 Ser-tRNA(Ser) + 39 Thr-tRNA(Thr) + 41 Asp-tRNA(Asp) + 12 s_0428 + 17 s_0748 -> 2230 H+ + 1115 ADP + 2230 phosphate + 1115 GDP + 39 tRNA(Val), cytoplasmic + 21 tRNA(Ile), cytoplasmic + 38 tRNA(Leu), cytoplasmic + 15 tRNA(Trp), cytoplasmic + 7 tRNA(Met), cytoplasmic + tRNA(Cys), cytoplasmic + 13 tRNA(His), cytoplasmic + 32 tRNA(Tyr), cytoplasmic + 30 tRNA(Ala), cytoplasmic + 50 tRNA(Asn), cytoplasmic + 17 tRNA(Gln), cytoplasmic + 41 tRNA(Gly), cytoplasmic + 24 tRNA(Lys), cytoplasmic + 36 tRNA(Phe), cytoplasmic + 27 tRNA(Pro), cytoplasmic + 57 tRNA(Ser), cytoplasmic + 39 tRNA(Thr), cytoplasmic + 41 tRNA(Asp), cytoplasmic + KLMA 10518 peptide + 12 s_1583 + 17 s_1591  (cytoplasm)

14836. r_KLMA_10519_peptide_translation
   1213 ATP + 2426 H2O + 1213 GTP + 57 Val-tRNA(Val) + 52 Ile-tRNA(Ile) + 60 Leu-tRNA(Leu) + 19 Trp-tRNA(Trp) + 15 Met-tRNA(Met) + 7 Cys-tRNA(Cys) + 13 His-tRNA(His) + 28 Tyr-tRNA(Tyr) + 50 Ala-tRNA(Ala) + 13 Asn-tRNA(Asn) + 18 Gln-tRNA(Gln) + 35 Gly-tRNA(Gly) + 26 Lys-tRNA(Lys) + 38 Phe-tRNA(Phe) + 20 Pro-tRNA(Pro) + 54 Ser-tRNA(Ser) + 40 Thr-tRNA(Thr) + 21 Asp-tRNA(Asp) + 23 s_0428 + 17 s_0748 -> 2426 H+ + 1213 ADP + 2426 phosphate + 1213 GDP + 57 tRNA(Val), cytoplasmic + 52 tRNA(Ile), cytoplasmic + 60 tRNA(Leu), cytoplasmic + 19 tRNA(Trp), cytoplasmic + 15 tRNA(Met), cytoplasmic + 7 tRNA(Cys), cytoplasmic + 13 tRNA(His), cytoplasmic + 28 tRNA(Tyr), cytoplasmic + 50 tRNA(Ala), cytoplasmic + 13 tRNA(Asn), cytoplasmic + 18 tRNA(Gln), cytoplasmic + 35 tRNA(Gly), cytoplasmic + 26 tRNA(Lys), cytoplasmic + 38 tRNA(Phe), cytoplasmic + 20 tRNA(Pro), cytoplasmic + 54 tRNA(Ser), cytoplasmic + 40 tRNA(Thr), cytoplasmic + 21 tRNA(Asp), cytoplasmic + KLMA 10519 peptide + 23 s_1583 + 17 s_1591  (cytoplasm)

14837. r_KLMA_10524_peptide_translation
   921 ATP + 1842 H2O + 921 GTP + 37 Val-tRNA(Val) + 20 Ile-tRNA(Ile) + 39 Leu-tRNA(Leu) + 6 Trp-tRNA(Trp) + 8 Met-tRNA(Met) + 9 Cys-tRNA(Cys) + 8 His-tRNA(His) + 21 Tyr-tRNA(Tyr) + 27 Ala-tRNA(Ala) + 23 Asn-tRNA(Asn) + 23 Gln-tRNA(Gln) + 27 Gly-tRNA(Gly) + 43 Lys-tRNA(Lys) + 18 Phe-tRNA(Phe) + 17 Pro-tRNA(Pro) + 26 Ser-tRNA(Ser) + 14 Thr-tRNA(Thr) + 23 Asp-tRNA(Asp) + 21 s_0428 + 50 s_0748 -> 1842 H+ + 921 ADP + 1842 phosphate + 921 GDP + 37 tRNA(Val), cytoplasmic + 20 tRNA(Ile), cytoplasmic + 39 tRNA(Leu), cytoplasmic + 6 tRNA(Trp), cytoplasmic + 8 tRNA(Met), cytoplasmic + 9 tRNA(Cys), cytoplasmic + 8 tRNA(His), cytoplasmic + 21 tRNA(Tyr), cytoplasmic + 27 tRNA(Ala), cytoplasmic + 23 tRNA(Asn), cytoplasmic + 23 tRNA(Gln), cytoplasmic + 27 tRNA(Gly), cytoplasmic + 43 tRNA(Lys), cytoplasmic + 18 tRNA(Phe), cytoplasmic + 17 tRNA(Pro), cytoplasmic + 26 tRNA(Ser), cytoplasmic + 14 tRNA(Thr), cytoplasmic + 23 tRNA(Asp), cytoplasmic + KLMA 10524 peptide + 21 s_1583 + 50 s_1591  (cytoplasm)

14838. r_KLMA_10527_peptide_translation
   731 ATP + 1462 H2O + 731 GTP + 19 Val-tRNA(Val) + 18 Ile-tRNA(Ile) + 44 Leu-tRNA(Leu) + 8 Met-tRNA(Met) + 2 Cys-tRNA(Cys) + 6 His-tRNA(His) + 8 Tyr-tRNA(Tyr) + 15 Ala-tRNA(Ala) + 24 Asn-tRNA(Asn) + 37 Gln-tRNA(Gln) + 13 Gly-tRNA(Gly) + 29 Lys-tRNA(Lys) + 19 Phe-tRNA(Phe) + 13 Pro-tRNA(Pro) + 21 Ser-tRNA(Ser) + 18 Thr-tRNA(Thr) + 29 Asp-tRNA(Asp) + 19 s_0428 + 23 s_0748 -> 1462 H+ + 731 ADP + 1462 phosphate + 731 GDP + 19 tRNA(Val), cytoplasmic + 18 tRNA(Ile), cytoplasmic + 44 tRNA(Leu), cytoplasmic + 8 tRNA(Met), cytoplasmic + 2 tRNA(Cys), cytoplasmic + 6 tRNA(His), cytoplasmic + 8 tRNA(Tyr), cytoplasmic + 15 tRNA(Ala), cytoplasmic + 24 tRNA(Asn), cytoplasmic + 37 tRNA(Gln), cytoplasmic + 13 tRNA(Gly), cytoplasmic + 29 tRNA(Lys), cytoplasmic + 19 tRNA(Phe), cytoplasmic + 13 tRNA(Pro), cytoplasmic + 21 tRNA(Ser), cytoplasmic + 18 tRNA(Thr), cytoplasmic + 29 tRNA(Asp), cytoplasmic + KLMA 10527 peptide + 19 s_1583 + 23 s_1591  (cytoplasm)

14839. r_KLMA_10532_peptide_translation
   1185 ATP + 2370 H2O + 1185 GTP + 55 Val-tRNA(Val) + 57 Ile-tRNA(Ile) + 62 Leu-tRNA(Leu) + 14 Trp-tRNA(Trp) + 17 Met-tRNA(Met) + 12 Cys-tRNA(Cys) + 11 His-tRNA(His) + 17 Tyr-tRNA(Tyr) + 36 Ala-tRNA(Ala) + 17 Asn-tRNA(Asn) + 10 Gln-tRNA(Gln) + 52 Gly-tRNA(Gly) + 27 Lys-tRNA(Lys) + 38 Phe-tRNA(Phe) + 20 Pro-tRNA(Pro) + 53 Ser-tRNA(Ser) + 24 Thr-tRNA(Thr) + 23 Asp-tRNA(Asp) + 25 s_0428 + 22 s_0748 -> 2370 H+ + 1185 ADP + 2370 phosphate + 1185 GDP + 55 tRNA(Val), cytoplasmic + 57 tRNA(Ile), cytoplasmic + 62 tRNA(Leu), cytoplasmic + 14 tRNA(Trp), cytoplasmic + 17 tRNA(Met), cytoplasmic + 12 tRNA(Cys), cytoplasmic + 11 tRNA(His), cytoplasmic + 17 tRNA(Tyr), cytoplasmic + 36 tRNA(Ala), cytoplasmic + 17 tRNA(Asn), cytoplasmic + 10 tRNA(Gln), cytoplasmic + 52 tRNA(Gly), cytoplasmic + 27 tRNA(Lys), cytoplasmic + 38 tRNA(Phe), cytoplasmic + 20 tRNA(Pro), cytoplasmic + 53 tRNA(Ser), cytoplasmic + 24 tRNA(Thr), cytoplasmic + 23 tRNA(Asp), cytoplasmic + KLMA 10532 peptide + 25 s_1583 + 22 s_1591  (cytoplasm)

14840. r_KLMA_10537_peptide_translation
   1175 ATP + 2350 H2O + 1175 GTP + 31 Val-tRNA(Val) + 29 Ile-tRNA(Ile) + 45 Leu-tRNA(Leu) + 9 Trp-tRNA(Trp) + 8 Met-tRNA(Met) + 4 Cys-tRNA(Cys) + 23 His-tRNA(His) + 22 Tyr-tRNA(Tyr) + 26 Ala-tRNA(Ala) + 35 Asn-tRNA(Asn) + 30 Gln-tRNA(Gln) + 28 Gly-tRNA(Gly) + 34 Lys-tRNA(Lys) + 33 Phe-tRNA(Phe) + 31 Pro-tRNA(Pro) + 49 Ser-tRNA(Ser) + 30 Thr-tRNA(Thr) + 48 Asp-tRNA(Asp) + 33 s_0428 + 39 s_0748 -> 2350 H+ + 1175 ADP + 2350 phosphate + 1175 GDP + 31 tRNA(Val), cytoplasmic + 29 tRNA(Ile), cytoplasmic + 45 tRNA(Leu), cytoplasmic + 9 tRNA(Trp), cytoplasmic + 8 tRNA(Met), cytoplasmic + 4 tRNA(Cys), cytoplasmic + 23 tRNA(His), cytoplasmic + 22 tRNA(Tyr), cytoplasmic + 26 tRNA(Ala), cytoplasmic + 35 tRNA(Asn), cytoplasmic + 30 tRNA(Gln), cytoplasmic + 28 tRNA(Gly), cytoplasmic + 34 tRNA(Lys), cytoplasmic + 33 tRNA(Phe), cytoplasmic + 31 tRNA(Pro), cytoplasmic + 49 tRNA(Ser), cytoplasmic + 30 tRNA(Thr), cytoplasmic + 48 tRNA(Asp), cytoplasmic + KLMA 10537 peptide + 33 s_1583 + 39 s_1591  (cytoplasm)

14841. r_KLMA_10540_peptide_translation
   835 ATP + 1670 H2O + 835 GTP + 42 Val-tRNA(Val) + 22 Ile-tRNA(Ile) + 41 Leu-tRNA(Leu) + 2 Trp-tRNA(Trp) + 3 Met-tRNA(Met) + Cys-tRNA(Cys) + 8 His-tRNA(His) + 6 Tyr-tRNA(Tyr) + 43 Ala-tRNA(Ala) + 19 Asn-tRNA(Asn) + 9 Gln-tRNA(Gln) + 37 Gly-tRNA(Gly) + 40 Lys-tRNA(Lys) + 20 Phe-tRNA(Phe) + 17 Pro-tRNA(Pro) + 23 Ser-tRNA(Ser) + 21 Thr-tRNA(Thr) + 30 Asp-tRNA(Asp) + 10 s_0428 + 23 s_0748 -> 1670 H+ + 835 ADP + 1670 phosphate + 835 GDP + 42 tRNA(Val), cytoplasmic + 22 tRNA(Ile), cytoplasmic + 41 tRNA(Leu), cytoplasmic + 2 tRNA(Trp), cytoplasmic + 3 tRNA(Met), cytoplasmic + tRNA(Cys), cytoplasmic + 8 tRNA(His), cytoplasmic + 6 tRNA(Tyr), cytoplasmic + 43 tRNA(Ala), cytoplasmic + 19 tRNA(Asn), cytoplasmic + 9 tRNA(Gln), cytoplasmic + 37 tRNA(Gly), cytoplasmic + 40 tRNA(Lys), cytoplasmic + 20 tRNA(Phe), cytoplasmic + 17 tRNA(Pro), cytoplasmic + 23 tRNA(Ser), cytoplasmic + 21 tRNA(Thr), cytoplasmic + 30 tRNA(Asp), cytoplasmic + KLMA 10540 peptide + 10 s_1583 + 23 s_1591  (cytoplasm)

14842. r_KLMA_10545_peptide_translation
   1115 ATP + 2230 H2O + 1115 GTP + 47 Val-tRNA(Val) + 46 Ile-tRNA(Ile) + 50 Leu-tRNA(Leu) + 12 Trp-tRNA(Trp) + 19 Met-tRNA(Met) + 10 Cys-tRNA(Cys) + 8 His-tRNA(His) + 18 Tyr-tRNA(Tyr) + 39 Ala-tRNA(Ala) + 22 Asn-tRNA(Asn) + 17 Gln-tRNA(Gln) + 47 Gly-tRNA(Gly) + 31 Lys-tRNA(Lys) + 38 Phe-tRNA(Phe) + 23 Pro-tRNA(Pro) + 47 Ser-tRNA(Ser) + 27 Thr-tRNA(Thr) + 18 Asp-tRNA(Asp) + 14 s_0428 + 24 s_0748 -> 2230 H+ + 1115 ADP + 2230 phosphate + 1115 GDP + 47 tRNA(Val), cytoplasmic + 46 tRNA(Ile), cytoplasmic + 50 tRNA(Leu), cytoplasmic + 12 tRNA(Trp), cytoplasmic + 19 tRNA(Met), cytoplasmic + 10 tRNA(Cys), cytoplasmic + 8 tRNA(His), cytoplasmic + 18 tRNA(Tyr), cytoplasmic + 39 tRNA(Ala), cytoplasmic + 22 tRNA(Asn), cytoplasmic + 17 tRNA(Gln), cytoplasmic + 47 tRNA(Gly), cytoplasmic + 31 tRNA(Lys), cytoplasmic + 38 tRNA(Phe), cytoplasmic + 23 tRNA(Pro), cytoplasmic + 47 tRNA(Ser), cytoplasmic + 27 tRNA(Thr), cytoplasmic + 18 tRNA(Asp), cytoplasmic + KLMA 10545 peptide + 14 s_1583 + 24 s_1591  (cytoplasm)

14843. r_KLMA_10546_peptide_translation
   1145 ATP + 2290 H2O + 1145 GTP + 37 Val-tRNA(Val) + 51 Ile-tRNA(Ile) + 44 Leu-tRNA(Leu) + 12 Trp-tRNA(Trp) + 22 Met-tRNA(Met) + 9 Cys-tRNA(Cys) + 9 His-tRNA(His) + 20 Tyr-tRNA(Tyr) + 42 Ala-tRNA(Ala) + 28 Asn-tRNA(Asn) + 19 Gln-tRNA(Gln) + 51 Gly-tRNA(Gly) + 29 Lys-tRNA(Lys) + 36 Phe-tRNA(Phe) + 25 Pro-tRNA(Pro) + 48 Ser-tRNA(Ser) + 31 Thr-tRNA(Thr) + 20 Asp-tRNA(Asp) + 20 s_0428 + 19 s_0748 -> 2290 H+ + 1145 ADP + 2290 phosphate + 1145 GDP + 37 tRNA(Val), cytoplasmic + 51 tRNA(Ile), cytoplasmic + 44 tRNA(Leu), cytoplasmic + 12 tRNA(Trp), cytoplasmic + 22 tRNA(Met), cytoplasmic + 9 tRNA(Cys), cytoplasmic + 9 tRNA(His), cytoplasmic + 20 tRNA(Tyr), cytoplasmic + 42 tRNA(Ala), cytoplasmic + 28 tRNA(Asn), cytoplasmic + 19 tRNA(Gln), cytoplasmic + 51 tRNA(Gly), cytoplasmic + 29 tRNA(Lys), cytoplasmic + 36 tRNA(Phe), cytoplasmic + 25 tRNA(Pro), cytoplasmic + 48 tRNA(Ser), cytoplasmic + 31 tRNA(Thr), cytoplasmic + 20 tRNA(Asp), cytoplasmic + KLMA 10546 peptide + 20 s_1583 + 19 s_1591  (cytoplasm)

14844. r_KLMA_10547_peptide_translation
   1127 ATP + 2254 H2O + 1127 GTP + 36 Val-tRNA(Val) + 50 Ile-tRNA(Ile) + 45 Leu-tRNA(Leu) + 12 Trp-tRNA(Trp) + 24 Met-tRNA(Met) + 11 Cys-tRNA(Cys) + 5 His-tRNA(His) + 19 Tyr-tRNA(Tyr) + 41 Ala-tRNA(Ala) + 29 Asn-tRNA(Asn) + 20 Gln-tRNA(Gln) + 51 Gly-tRNA(Gly) + 26 Lys-tRNA(Lys) + 36 Phe-tRNA(Phe) + 22 Pro-tRNA(Pro) + 49 Ser-tRNA(Ser) + 27 Thr-tRNA(Thr) + 22 Asp-tRNA(Asp) + 18 s_0428 + 20 s_0748 -> 2254 H+ + 1127 ADP + 2254 phosphate + 1127 GDP + 36 tRNA(Val), cytoplasmic + 50 tRNA(Ile), cytoplasmic + 45 tRNA(Leu), cytoplasmic + 12 tRNA(Trp), cytoplasmic + 24 tRNA(Met), cytoplasmic + 11 tRNA(Cys), cytoplasmic + 5 tRNA(His), cytoplasmic + 19 tRNA(Tyr), cytoplasmic + 41 tRNA(Ala), cytoplasmic + 29 tRNA(Asn), cytoplasmic + 20 tRNA(Gln), cytoplasmic + 51 tRNA(Gly), cytoplasmic + 26 tRNA(Lys), cytoplasmic + 36 tRNA(Phe), cytoplasmic + 22 tRNA(Pro), cytoplasmic + 49 tRNA(Ser), cytoplasmic + 27 tRNA(Thr), cytoplasmic + 22 tRNA(Asp), cytoplasmic + KLMA 10547 peptide + 18 s_1583 + 20 s_1591  (cytoplasm)

14845. r_KLMA_10559_peptide_translation
   1281 ATP + 2562 H2O + 1281 GTP + 39 Val-tRNA(Val) + 42 Ile-tRNA(Ile) + 56 Leu-tRNA(Leu) + 14 Trp-tRNA(Trp) + 14 Met-tRNA(Met) + 3 Cys-tRNA(Cys) + 19 His-tRNA(His) + 22 Tyr-tRNA(Tyr) + 26 Ala-tRNA(Ala) + 33 Asn-tRNA(Asn) + 19 Gln-tRNA(Gln) + 30 Gly-tRNA(Gly) + 37 Lys-tRNA(Lys) + 32 Phe-tRNA(Phe) + 43 Pro-tRNA(Pro) + 57 Ser-tRNA(Ser) + 46 Thr-tRNA(Thr) + 57 Asp-tRNA(Asp) + 22 s_0428 + 29 s_0748 -> 2562 H+ + 1281 ADP + 2562 phosphate + 1281 GDP + 39 tRNA(Val), cytoplasmic + 42 tRNA(Ile), cytoplasmic + 56 tRNA(Leu), cytoplasmic + 14 tRNA(Trp), cytoplasmic + 14 tRNA(Met), cytoplasmic + 3 tRNA(Cys), cytoplasmic + 19 tRNA(His), cytoplasmic + 22 tRNA(Tyr), cytoplasmic + 26 tRNA(Ala), cytoplasmic + 33 tRNA(Asn), cytoplasmic + 19 tRNA(Gln), cytoplasmic + 30 tRNA(Gly), cytoplasmic + 37 tRNA(Lys), cytoplasmic + 32 tRNA(Phe), cytoplasmic + 43 tRNA(Pro), cytoplasmic + 57 tRNA(Ser), cytoplasmic + 46 tRNA(Thr), cytoplasmic + 57 tRNA(Asp), cytoplasmic + KLMA 10559 peptide + 22 s_1583 + 29 s_1591  (cytoplasm)